One subsystem of SRR9220185.asm1 (Gibbons-Lab/2021_microbiome_course_data), a genome-scale metabolic model of an organism or community that the file does not name: 9 reactions and 9 genes.
The model file names no subsystems; reactions are grouped by the subsystem or pathway that their identifiers have in BiGG, VMH, KEGG or MetaCyc, so a group may be only a fragment of its pathway.

reaction | equation | compartment | EC | gene rule | PMID
Citrate lyase | Citrate -> Acetate + Oxaloacetate | cytosol | 4.1.3.6 | (k141_67_28 and k141_67_29) or (k141_67_28 and k141_67_29 and k141_67_30) | -
Malate dehydrogenase | L-Malate + NAD+ <-> H+ + NADH + Oxaloacetate | cytosol | 1.1.1.299, 1.1.1.37 | k141_170_24 | -
FRD | FADH2 + Fumarate -> FAD + Succinate | cytosol | 1.3.5.1 | k141_116_79 | -
Fumarate reductase | Fumarate + Menaquinol 8 -> Menaquinone 8 + Succinate | cytosol | - | k141_116_79 | -
Fumarate reductase | 2-Demethylmenaquinol 8 + Fumarate -> 2-Demethylmenaquinone 8 + Succinate | cytosol | 1.3.99.1 | k141_116_79 | -
Isocitrate dehydrogenase (NADP) | Isocitrate + NADP+ <-> 2-Oxoglutarate + CO2 + NADPH | cytosol | 1.1.1.42 | - | -
2-Oxogluterate dehydrogenase | 2-Oxoglutarate + CoA + NAD+ -> CO2 + NADH + Succinyl-CoA | cytosol | 1.2.1.52, 1.2.4.2, 1.8.1.4, 2.3.1.61 | k141_25_53 or k141_25_54 or (k141_25_53 and k141_25_54) or (k141_25_53 and k141_95_16) | -
2 oxoglutarate decarboxylase | 2-Oxoglutarate + H+ -> CO2 + Succinic semialdehyde | cytosol | 4.1.1.71 | k141_3_9 | -
Succinate dehydrogenase | FADH2 + Fumarate -> FAD + Succinate | cytosol | 1.3.5.1 | k141_116_79 | -

Genes: k141_25_53, k141_25_54, k141_95_16, k141_67_28, k141_67_29, k141_67_30, k141_116_79, k141_170_24, k141_3_9

Subsystem: Citric Acid Cycle